Organism: Bos taurus
Category: Metabolite Pathway / Metabolic
Propagated by homology from SMP0016877

## Description
A triglyceride (TG, triacylglycerol, TAG, or triacylglyceride) is an ester derived from glycerol and three fatty acids. Triglycerides are the main constituents of body fat in humans and other animals, as well as vegetable fat. They are also present in the blood to enable the bidirectional transference of adipose fat and blood glucose from the liver, and are a major component of human skin oils. (Wikipedia) De novo biosynthesis of triglycerides is also known as the phosphatidic acid pathway, and it is mainly associated with the liver and adipose tissue. All membrane-localized enzymes are coloured dark green in the image. First, dihydroxyacetone phosphate (or glycerone phosphate) from glycolysis is used by the cytosolic enzyme glycerol-3-phosphate dehydrogenase [NAD(+)] to synthesize sn-glycerol 3-phosphate. Second, the mitochondrial outer membrane enzyme glycerol-3-phosphate acyltransferase esterifies an acyl-group to the sn-1 position of sn-glycerol 3-phosphate to form 1-acyl-sn-glycerol 3-phosphate (lysophosphatidic acid or LPA). The next three steps are localized to the endoplasmic reticulum membrane. The enzyme 1-acyl-sn-glycerol-3-phosphate acyltransferase converts LPA into phosphatidic acid (1,2-diacyl-sn-glycerol 3-phosphate) by esterifying an acyl-group to the sn-2 position of the glycerol backbone. Next, magnesium-dependent phosphatidate phosphatase catalyzes the conversion of phosphatidic acid into diacylglycerol. Last, the enzyme diacylglycerol O-acyltransferase synthesizes triacylglycerol from diacylglycerol and a fatty acyl-CoA.

## Reactions among these elements
1. Dihydroxyacetone phosphate + NADH => Glycerol 3-phosphate + NAD; enzyme: Glycerol-3-phosphate dehydrogenase [NAD(+)], cytoplasmic (GPD1)
2. Tetradecanoyl-CoA  + Glycerol 3-phosphate => Coenzyme A + LysoPA(14:0/0:0); enzyme: Glycerol-3-phosphate acyltransferase (GNPAT), glycerol-3-phosphate acyltransferase
3. LysoPA(14:0/0:0) + Clupanodonoyl-CoA => Coenzyme A + PA(14:0/22:5(7Z,10Z,13Z,16Z,19Z)); enzyme: 1-Acyl-sn-glycerol-3-phosphate acyltransferase (AGPAT1)
4. PA(14:0/22:5(7Z,10Z,13Z,16Z,19Z)) + Water => DG(14:0/22:5(7Z,10Z,13Z,16Z,19Z)/0:0) + Phosphate; enzyme: Phosphatidate phosphatase
5. DG(14:0/22:5(7Z,10Z,13Z,16Z,19Z)/0:0) + Palmitoleyl-CoA => TG(14:0/22:5(7Z,10Z,13Z,16Z,19Z)/16:1(9Z)) + Coenzyme A; enzyme: Diacylglycerol O-acyltransferase

## Proteins
Glycerol-3-phosphate dehydrogenase [NAD(+)], cytoplasmic (GPD1, Q5EA88)

## Metabolites
Clupanodonoyl-CoA; Coenzyme A; DG(14:0/22:5(7Z,10Z,13Z,16Z,19Z)/0:0); Dihydroxyacetone phosphate; Glycerol 3-phosphate; Hydrogen Ion; LysoPA(14:0/0:0); NAD; NADH; PA(14:0/22:5(7Z,10Z,13Z,16Z,19Z)); Palmitoleyl-CoA; Phosphate; Tetradecanoyl-CoA ; TG(14:0/22:5(7Z,10Z,13Z,16Z,19Z)/16:1(9Z)); Water

## References
PMID 16305752, PMID 16276094, PMID 11860120, PMID 19393038, PMID 11827942, PMID 12077321

Pathway: De Novo Triacylglycerol Biosynthesis TG(14:0/22:5(7Z,10Z,13Z,16Z,19Z)/16:1(9Z)) (SMP0151378, PW153047)